Megasphaera_elsdenii (ChildrenGutMicrobialGEMs): Vitamin B6 metabolism
Organism: Megasphaera elsdenii
7 reactions.

- ATP + Pyridoxal <-> ADP + Pyridoxal phosphate in the cyrosol. ATP:pyridoxal 5'-phosphotransferase (EC 2.7.1.35), no gene assigned.
- ATP + PM <-> ADP + Pyridoxamine phosphate in the cyrosol. ATP:pyridoxal 5'-phosphotransferase (EC 2.7.1.35), no gene assigned.
- ATP + Pyridoxol <-> ADP + Pyridoxine phosphate in the cyrosol. ATP:pyridoxal 5'-phosphotransferase (EC 2.7.1.-), no gene assigned.
- H2O + 4-(Phosphonooxy)-threonine -> H+ + Phosphate + 4-Hydroxy-L-threonine in the cyrosol. O-Phospho-4-hydroxy-L-threonine phospho-lyase (adding water) (EC 4.2.3.1), no gene assigned.
- NAD + H2O + D-Erythrose4-phosphate -> 2 H+ + NADH + 4-Phosphoerythronate in the cyrosol. D-erythrose 4-phosphate:NAD+ oxidoreductase (EC 1.2.1.72), no gene assigned.
- 2-Oxoglutarate + 4-(Phosphonooxy)-threonine <-> L-Glutamate + 2-Oxo-3-hydroxy-4-phosphobutanoate in the cyrosol. O-Phospho-4-hydroxy-L-threonine:2-oxoglutarate aminotransferase (EC 2.6.1.52), no gene assigned.
- H+ + 2-Amino-3-oxo-4-phosphonooxybutyrate -> CO2 + 3-Amino-2-oxopropyl phosphate in the cyrosol. rxn05116, encoded by unknown gene.